One subsystem of KBase model GCF_000011445.1, a genome-scale metabolic model of Mycoplasma mycoides subsp. mycoides SC str. PG1: 4 reactions.
The model file names no subsystems; reactions are grouped by the subsystem or pathway that their identifiers have in BiGG, VMH, KEGG or MetaCyc, so a group may be only a fragment of its pathway.

1. Phosphoenolpyruvate:D-erythrose-4-phosphate C-(1-carboxyvinyl)transferase (phosphate hydrolysing, 2-carboxy-2-oxoethyl-forming), EC 2.5.1.54, 4.1.2.15
   H2O + Phosphoenolpyruvate + D-Erythrose4-phosphate -> Phosphate + DAHP  (cytosol)

2. 2-Dehydro-3-deoxy-D-arabino-heptonate 7-phosphate phosphate-lyase (cyclyzing), EC 4.2.3.4
   DAHP -> Phosphate + 5-Dehydroquinate  (cytosol)

3. 3-Dehydroquinate hydro-lyase, EC 4.2.1.10
   5-Dehydroquinate -> H2O + 3-Dehydroshikimate  (cytosol)

4. 3-Dehydroshikimate hydro-lyase, EC 4.2.1.118
   3-Dehydroshikimate -> H2O + Protocatechuate  (cytosol)

Subsystem: Phenylalanine, tyrosine and tryptophan biosynthesis